# Cardiolipin Biosynthesis CL(18:0/18:4(6Z,9Z,12Z,15Z)/22:5(4Z,7Z,10Z,13Z,16Z)/22:5(7Z,10Z,13Z,16Z,19Z)) (SMP0290328)

Organism: Mus musculus
Category: Metabolite Pathway / Metabolic

## Summary
Cardiolipin (CL) is an important component of the inner mitochondrial membrane where it constitutes about 20% of the total lipid composition. It is essential for the optimal function of numerous enzymes that are involved in mitochondrial energy metabolism (Wikipedia). Cardiolipin biosynthesis occurs mainly in the mitochondria, but there also exists an alternative synthesis route for CDP-diacylglycerol that takes place in the endoplasmic reticulum. This second route may supplement this pathway. All membrane-localized enzymes are coloured dark green in the image. First, dihydroxyacetone phosphate (or glycerone phosphate) from glycolysis is used by the cytosolic enzyme glycerol-3-phosphate dehydrogenase [NAD(+)] to synthesize sn-glycerol 3-phosphate. Second, the mitochondrial outer membrane enzyme glycerol-3-phosphate acyltransferase esterifies an acyl-group to the sn-1 position of sn-glycerol 3-phosphate to form 1-acyl-sn-glycerol 3-phosphate (lysophosphatidic acid or LPA). Third, the enzyme 1-acyl-sn-glycerol-3-phosphate acyltransferase converts LPA into phosphatidic acid (PA or 1,2-diacyl-sn-glycerol 3-phosphate) by esterifying an acyl-group to the sn-2 position of the glycerol backbone. PA is then transferred to the inner mitochondrial membrane to continue cardiolipin synthesis. Fourth, magnesium-dependent phosphatidate cytidylyltransferase catalyzes the conversion of PA into CDP-diacylglycerol. Fifth, CDP-diacylglycerol--glycerol-3-phosphate 3-phosphatidyltransferase synthesizes phosphatidylglycerophosphate (PGP). Sixth, phosphatidylglycerophosphatase and protein-tyrosine phosphatase dephosphorylates PGP to form phosphatidylglycerol (PG). Last, cardiolipin synthase catalyzes the synthesis of cardiolipin by transferring a phosphatidyl group from a second CDP-diacylglycerol to PG. It requires a divalent metal cation cofactor.

## References
PMID 3027100, PMID 3755721, PMID 3015943, PMID 1721057, PMID 16682971, PMID 16141072